A KEGG organism pathway
Organism: Pantoea sp. PSNIH1 (Prokaryotes > Bacteria > Enterobacteria > Pantoea)
Projected from a reference pathway through KEGG orthologs, so not all of it need apply to this organism.

Genes:
PSNIH1_01960: DNA mismatch repair protein MutS [K03555]
PSNIH1_03970: DNA mismatch repair protein [K03572]
PSNIH1_02285: hypothetical protein [K03573]
uvrD (PSNIH1_06400): DNA-dependent helicase II [K03657; EC 5.6.2.4]
sbcB (PSNIH1_15770): exonuclease I [K01141; EC 3.1.11.1]
xseA (PSNIH1_01310): exodeoxyribonuclease VII large subunit [K03601; EC 3.1.11.6]
PSNIH1_09500: exodeoxyribonuclease VII small subunit [K03602; EC 3.1.11.6]
PSNIH1_14695: exodeoxyribonuclease X [K10857; EC 3.1.11.-]
PSNIH1_02365: ssDNA exonuclease RecJ [K07462; EC 3.1.-.-]
PSNIH1_07110: single-stranded DNA-binding protein [K03111]
dnaE (PSNIH1_08775): DNA polymerase III subunit alpha [K02337; EC 2.7.7.7]
PSNIH1_05910: DNA polymerase III subunit beta [K02338; EC 2.7.7.7]
PSNIH1_09745: DNA polymerase III subunits gamma and tau [K02343; EC 2.7.7.7]
holA (PSNIH1_10090): DNA polymerase III subunit delta [K02340; EC 2.7.7.7]
PSNIH1_11940: DNA polymerase III subunit delta' [K02341; EC 2.7.7.7]
PSNIH1_08905: DNA polymerase III subunit epsilon [K02342; EC 2.7.7.7]
PSNIH1_15620: DNA polymerase III subunit epsilon [K02342; EC 2.7.7.7]
PSNIH1_14690: DNA polymerase III subunit theta [K02345; EC 2.7.7.7]
PSNIH1_00705: DNA polymerase III subunit theta [K02345; EC 2.7.7.7]
PSNIH1_07770: DNA polymerase III subunit chi [K02339; EC 2.7.7.7]
PSNIH1_08035: DNA polymerase III subunit psi [K02344; EC 2.7.7.7]
ligA (PSNIH1_00945): NAD-dependent DNA ligase LigA [K01972; EC 6.5.1.2]
PSNIH1_03430: DNA adenine methylase [K06223; EC 2.1.1.72]
PSNIH1_03220: DNA adenine methylase [K06223; EC 2.1.1.72]
PSNIH1_04615: DNA adenine methylase [K06223; EC 2.1.1.72]
PSNIH1_19550: DNA modification methylase [K06223; EC 2.1.1.72]

Name of this pathway: Mismatch repair - Pantoea sp. PSNIH1
KEGG pathway pant03430
Class: Genetic Information Processing > Replication and repair

DNA mismatch repair (MMR) is a highly conserved biological pathway that plays a key role in maintaining genomic stability. MMR corrects DNA mismatches generated during DNA replication, thereby preventing mutations from becoming permanent in dividing cells. MMR also suppresses homologous recombination and was recently shown to play a role in DNA damage signaling. Defects in MMR are associated with genome-wide instability, predisposition to certain types of cancer including HNPCC, resistance to certain chemotherapeutic agents, and abnormalities in meiosis and sterility in mammalian systems. The Escherichia coli MMR pathway has been extensively studied and is well characterized. In E. coli, the mismatch-activated MutS-MutL-ATP complex licenses MutH to incise the nearest unmethylated GATC sequence. UvrD and an exonuclease generate a gap. This gap is filled by pol III and DNA ligase. The GATC sites are then methylated by Dam. Several human MMR proteins have been identified based on their homology to E. coli MMR proteins. These include human homologs of MutS and MutL. Although E. coli MutS and MutL proteins are homodimers, human MutS and MutL homologs are heterodimers. The role of hemimethylated dGATC sites as a signal for strand discrimination is not conserved from E. coli to human. Human MMR is presumed to be nick-directed in vivo, and is thought to discriminate daughter and template strands using a strand-specific nick.
